bin_022 (David-Lee86/min-com-choc): adeninyl adenosylcobamide biosynthesis from adenosylcobinamide-GDP
Organism: an organism or community that the file does not name
3 reactions and 2 genes.

reaction | equation | compartment | EC | gene rule | PMID
RXN-19295 | β-nicotinate D-ribonucleotide + adenine -> nicotinate + adenine ribotide phosphate + H+ | cytosol | - | - | -
RXN-19308 | adenosylcobinamide-GDP + adenine ribotide phosphate -> Coα-[α-(adenin-9-yl)]-Coβ-adenosylcobamide 5'-phosphate + GMP + H+ | cytosol | - | - | -
RXN-19310 | Coα-[α-(adenin-9-yl)]-Coβ-adenosylcobamide 5'-phosphate + H2O -> Coα-[α-(adenin-7-yl)]-Coβ-adenosylcobamide + phosphate | cytosol | - | (bin_022_contig33_99865_100104_-) or (bin_022_contig33_100287_100904_-) | -